TBepimetabat3475Balanced (celawson87/reverseEcology): Methylglyoxal Metabolism|Glycerolipid and Glycerophospholipid Metabolism in Bacteria|Entner-Doudoroff Pathway|Pyruvate metabolism II: acetyl-CoA, acetogenesis from pyruvate
Organism: an organism or community that the file does not name
6 reactions and 3 genes.

1. aldehyde dehydrogenase (glyoxylate, NAD)
   H2O + NAD + Glyoxalate <-> 2 H+ + NADH + Oxalate  (cytoplasm)
   Genes: kb|g.236063.CDS.16 or kb|g.236063.CDS.109 or kb|g.236063.CDS.891

2. Imidazole acetaldehyde:NAD+ oxidoreductase, EC 1.2.1.3
   H2O + NAD + Imidazole acetaldehyde -> 2 H+ + NADH + 4-Imidazoleacetate  (cytoplasm)
   Genes: kb|g.236063.CDS.16 or kb|g.236063.CDS.109 or kb|g.236063.CDS.891

3. Acetaldehyde:NAD+ oxidoreductase, EC 1.2.1.3, 1.2.1.5
   Acetaldehyde + H2O + NAD -> 2 H+ + Acetate + NADH  (cytoplasm)
   Genes: kb|g.236063.CDS.16 or kb|g.236063.CDS.109 or kb|g.236063.CDS.891

4. 4-Aminobutyraldehyde:NAD+ oxidoreductase, EC 1.2.1.3
   H2O + NADP + 4-Aminobutanal -> 2 H+ + NADPH + GABA  (cytoplasm)
   Genes: kb|g.236063.CDS.16 or kb|g.236063.CDS.109 or kb|g.236063.CDS.891

5. aldehyde dehydrogenase (aminoacetaldehyde, NAD)
   H2O + NAD + Aminoacetaldehyde -> Glycine + 2 H+ + NADH  (cytoplasm)
   Genes: kb|g.236063.CDS.16 or kb|g.236063.CDS.109 or kb|g.236063.CDS.891

6. D-Glyceraldehyde:NAD+ oxidoreductase, EC 1.2.1.3
   H2O + NAD + D-Glyceraldehyde -> 2 H+ + NADH + Glycerate  (cytoplasm)
   Genes: kb|g.236063.CDS.16 or kb|g.236063.CDS.109 or kb|g.236063.CDS.891

Genes: kb|g.236063.CDS.16, kb|g.236063.CDS.109, kb|g.236063.CDS.891